One subsystem of Path2Models BMID000000142575, a genome-scale metabolic model of Streptomyces hygroscopicus subsp. jinggangensis TL01: 29 reactions and 27 genes.
The model assigns no subsystems; reactions are grouped by the KEGG pathway of their KEGG reaction, so a group may be only a fragment of its pathway. Arrows are two-way because the pipeline did not curate directions.

- H2O + D-glyceraldehyde 3-phosphate + L-tryptophan zwitterion <=> L-serine + (1S,2R)-1-C-(indol-3-yl)glycerol 3-phosphate(2-) in the intracellular. L-serine hydro-lyase [adding 1-C-(indol-3-yl)glycerol 3-phosphate; L-tryptophan and glyceraldehyde-3-phosphate-forming] (EC 4.2.1.20), encoded by SHJGH_3278 or SHJGH_3279 or SHJGH_8242 or SHJGH_8395.
- indole + D-glyceraldehyde 3-phosphate <=> (1S,2R)-1-C-(indol-3-yl)glycerol 3-phosphate(2-) in the intracellular. (1S,2R)-1-C-(indol-3-yl)glycerol 3-phosphate D-glyceraldehyde-3-phosphate-lyase (EC 4.1.2.8, 4.2.1.20), encoded by SHJGH_3278.
- H(+) + 1-(2-carboxylatophenylamino)-1-deoxy-D-ribulose 5-phosphate(3-) <=> CO(2) + H2O + (1S,2R)-1-C-(indol-3-yl)glycerol 3-phosphate(2-) in the intracellular. 1-(2-Carboxyphenylamino)-1-deoxy-D-ribulose-5-phosphate carboxy-lyase(cyclizing) (EC 4.1.1.48), encoded by SHJGH_3280.
- H(+) + prephenate <=> CO(2) + H2O + keto-phenylpyruvate in the intracellular. prephenate hydro-lyase (decarboxylating; phenylpyruvate-forming) (EC 1.3.1.12, 4.2.1.51, 4.2.1.91), encoded by SHJGH_0236 or SHJGH_4879.
- H(+) + L-arogenate(1-) <=> CO(2) + H2O + L-phenylalanine in the intracellular. L-arogenate hydro-lyase (decarboxylating; L-phenylalanine-forming) (EC 4.2.1.51, 4.2.1.91), encoded by SHJGH_0236 or SHJGH_4879.
- prephenate + NAD(+) <=> NADH(2-) + CO(2) + 3-(4-hydroxyphenyl)pyruvate in the intracellular. Prephenate:NAD+ oxidoreductase(decarboxylating) (EC 1.3.1.12, 1.3.1.43, 1.3.1.52), encoded by SHJGH_2974.
- 2-oxoglutarate + L-tyrosine zwitterion <=> 3-(4-hydroxyphenyl)pyruvate + L-glutamate in the intracellular. L-tyrosine:2-oxoglutarate aminotransferase (EC 2.6.1.1, 2.6.1.5, 2.6.1.57, 2.6.1.9), encoded by SHJGH_3083 or SHJGH_3296 or SHJGH_4896.
- CO(2) + 3-(4-hydroxyphenyl)pyruvate + NADPH <=> NADP(+) + prephenate in the intracellular. Prephenate:NADP+ oxidoreductase(decarboxylating) (EC 1.3.1.13, 1.3.1.43), encoded by SHJGH_2974.
- H(+) + NADPH + 3-Dehydroshikimate <=> NADP(+) + shikimate in the intracellular. Shikimate:NADP+ 3-oxidoreductase (EC 1.1.1.25, 1.1.1.282), encoded by SHJGH_2686 or SHJGH_7329.
- H(+) + 3-phosphoshikimate + ADP <=> ATP + shikimate in the intracellular. ATP:shikimate 3-phosphotransferase (EC 2.7.1.71), encoded by SHJGH_2684.
- 3-Dehydroshikimate + pyrroloquinoline quinol(3-) <=> pyrroloquinoline quinone + shikimate in the intracellular. Shikimate:pyrroloquinoline-quinone 3-oxidoreductase (EC 1.1.5.8, 1.1.99.25), encoded by SHJGH_2686 or SHJGH_7329.
- H(+) + NADH(2-) + 3-Dehydroshikimate <=> shikimate + NAD(+) in the intracellular. shikimate:NAD+ 3-oxidoreductase (EC 1.1.1.-, 1.1.1.25, 1.1.1.282), encoded by SHJGH_2686 or SHJGH_7329.
- H2O + NAD(+) + L-phenylalanine <=> H(+) + NADH(2-) + NH4(+) + keto-phenylpyruvate in the intracellular. L-phenylalanine:NAD+ oxidoreductase (deaminating) (EC 1.4.1.20, 1.4.1.9), encoded by SHJGH_3083 or SHJGH_3296 or SHJGH_4896.
- H(+) + anthranilate + H2O + pyruvate <=> NH4(+) + chorismate(2-) in the intracellular. chorismate pyruvate-lyase (amino-accepting; anthranilate-forming) (EC 4.1.3.27), encoded by SHJGH_3284.
- chorismate(2-) + phosphate <=> 5-O-(1-carboxylatovinyl)-3-phosphonatoshikimate in the intracellular. 5-O-(1-Carboxyvinyl)-3-phosphoshikimate phosphate-lyase (chorismate-forming) (EC 4.2.3.5), encoded by SHJGH_2685.
- 3-phosphoshikimate + phosphoenolpyruvate <=> 5-O-(1-carboxylatovinyl)-3-phosphonatoshikimate + phosphate in the intracellular. Phosphoenolpyruvate:3-phosphoshikimate 5-O-(1-carboxyvinyl)-transferase (EC 2.5.1.19), encoded by SHJGH_6085.
- H(+) + anthranilate + pyruvate + L-glutamate <=> chorismate(2-) + L-glutamine zwitterion in the intracellular. Chorismate pyruvate-lyase (amino-accepting) (EC 4.1.3.27), encoded by SHJGH_3284.
- chorismate(2-) <=> prephenate in the intracellular. Chorismate pyruvatemutase (EC 5.4.99.5), encoded by SHJGH_2975 or SHJGH_3258 or SHJGH_5643.
- H2O + dioxygen + L-phenylalanine <=> NH4(+) + keto-phenylpyruvate + hydrogen peroxide in the intracellular. L-Phenylalanine:oxygen oxidoreductase (deaminating) (EC 1.4.3.2), encoded by SHJGH_3083 or SHJGH_3296 or SHJGH_4896.
- H(+) + H2O + dioxygen + L-tyrosine zwitterion <=> H(+) + NH4(+) + 3-(4-hydroxyphenyl)pyruvate + hydrogen peroxide in the intracellular. L-Tyrosine:oxygen oxidoreductase (deaminating) (EC 1.4.3.2), encoded by SHJGH_3083 or SHJGH_3296 or SHJGH_4896.
- pyruvate + L-tyrosine zwitterion <=> 3-(4-hydroxyphenyl)pyruvate + L-alanine zwitterion in the intracellular. L-tyrosine:pyruvate aminotransferase (EC 2.6.1.58), encoded by SHJGH_3083 or SHJGH_3296 or SHJGH_4896.
- pyruvate + L-phenylalanine <=> keto-phenylpyruvate + L-alanine zwitterion in the intracellular. L-phenylalanine:pyruvate aminotransferase (EC 2.6.1.58), encoded by SHJGH_3083 or SHJGH_3296 or SHJGH_4896.
- 2-oxoglutarate + L-phenylalanine <=> keto-phenylpyruvate + L-glutamate in the intracellular. L-Phenylalanine:2-oxoglutarate aminotransferase (EC 2.6.1.1, 2.6.1.24, 2.6.1.42, 2.6.1.5, 2.6.1.57, 2.6.1.58, 2.6.1.60, 2.6.1.7, 2.6.1.9), encoded by SHJGH_3083 or SHJGH_3296 or SHJGH_4896.
- H2O + L-tryptophan zwitterion <=> indole + L-serine in the intracellular. L-serine hydro-lyase (adding indole; L-tryptophan-forming) (EC 4.2.1.122, 4.2.1.20), encoded by SHJGH_3279 or SHJGH_8242 or SHJGH_8395 or SHJGH_3278.
- H2O + D-erythrose 4-phosphate(2-) + phosphoenolpyruvate <=> 7-phospho-2-dehydro-3-deoxy-D-arabino-heptonate + phosphate in the intracellular. Phosphoenolpyruvate:D-erythrose-4-phosphate C-(1-carboxyvinyl)transferase (phosphate hydrolysing, 2-carboxy-2-oxoethyl-forming) (EC 2.5.1.54, 4.1.2.15), encoded by SHJGH_3365.
- (-)-3-dehydroquinate + phosphate <=> 7-phospho-2-dehydro-3-deoxy-D-arabino-heptonate in the intracellular. 2-Dehydro-3-deoxy-D-arabino-heptonate 7-phosphate phosphate-lyase (cyclyzing) (EC 4.2.3.4, 4.6.1.3), encoded by SHJGH_0110 or SHJGH_2683 or SHJGH_8243.
- anthranilate + 5-phosphoribosyl diphosphate <=> diphosphate(3-) + N-(5-phosphonato-beta-D-ribosyl)anthranilate in the intracellular. N-(5-Phospho-D-ribosyl)anthranilate:pyrophosphate phosphoribosyl-transferase (EC 2.4.2.18), encoded by SHJGH_3392.
- N-(5-phosphonato-beta-D-ribosyl)anthranilate <=> 1-(2-carboxylatophenylamino)-1-deoxy-D-ribulose 5-phosphate(3-) in the intracellular. N-(5-Phospho-beta-D-ribosyl)anthranilate ketol-isomerase (EC 5.3.1.24), encoded by SHJGH_3292.
- H2O + 3-Dehydroshikimate <=> (-)-3-dehydroquinate in the intracellular. 3-Dehydroquinate hydro-lyase (EC 4.2.1.10), encoded by SHJGH_3185.

Subsystem: Phenylalanine, tyrosine and tryptophan biosynthesis